# Ascorbate and aldarate metabolism - Bacillus sp. FCW2
KEGG pathway bafc00053
Organism: Bacillus sp. FCW2 (Prokaryotes > Bacteria > Bacilli > Bacillus)
Genes are placed on KEGG's reference pathway by orthology. The organism may not use every step.
Only part of this genome's gene assignments is listed here.
Class: Metabolism > Carbohydrate metabolism

## Reactions
L-Ribulose 5-phosphate <=> D-Xylulose 5-phosphate (R05850, EC 5.1.3.4). Catalysed by L-ribulose-5-phosphate 4-epimerase: araD (K3G25_04465).
